P2_F2 (Mvgnu/glyclact): Aromatic Compounds Degradation, B Ketoadipate pathway
Organism: an organism or community that the file does not name
9 reactions and 2 genes.
The model file names no subsystems; reactions are grouped by the subsystem or pathway that their identifiers have in BiGG, VMH, KEGG or MetaCyc, so a group may be only a fragment of its pathway.

1. Coniferyl alcohol dehydrogenase
   Coniferol + NAD+ → Coniferyl aldehyde + H+ + NADH  (cytosol)
   Genes: GBIGEBHN_00228

2. Coniferyl aldehyde dehydrogenase, EC 1.2.1.68
   Coniferyl aldehyde + H2O + NAD+ → Ferulate + 2 H+ + NADH  (cytosol)

3. Dehydroshikimate dehydratase, EC 4.2.1.118
   3-Dehydroshikimate → 3,4-Dihydroxybenzoate + H2O  (cytosol)
   Genes: GBIGEBHN_03900

4. Protocatechuate 3 4 dioxygenase, EC 1.13.11.3
   3,4-Dihydroxybenzoate + O2 → Cis,cis-Butadiene-1,2,4-tricarboxylate + 2 H+  (cytosol)

5. 3 carboxy cis cis muconate cycloisomerase, EC 5.5.1.2
   Cis,cis-Butadiene-1,2,4-tricarboxylate + H+ → 4-Carboxymuconolactone  (cytosol)

6. 3-oxoadipate enol-lactone hydrolase, EC 3.1.1.24
   5-Oxo-4,5-dihydrofuran-2-acetate + H2O → 3-Oxoadipate + H+  (cytosol)

7. 3-oxoadipate CoA-transferase, EC 2.8.3.6
   3-Oxoadipate + Succinyl-CoA → 3-Oxoadipyl-CoA + Succinate  (cytosol)

8. VanillinNAD oxidoreductase, EC 1.2.1.67
   H2O + NAD+ + Vanillin → 2 H+ + NADH + Vanillate  (cytosol)

9. Vanillateoxygen oxidoreductase  demethylating, EC 1.14.13.82
   H+ + NADH + O2 + Vanillate → 3,4-Dihydroxybenzoate + Formaldehyde + H2O + NAD+  (cytosol)

Genes: GBIGEBHN_00228, GBIGEBHN_03900